AGORA2 Streptococcus agalactiae CCUG 37739: Galactose metabolism
Organism: Streptococcus agalactiae CCUG 37739
8 reactions and 9 genes.

1. 2-dehydro-3-deoxy-6-phosphogalactonate aldolase, EC 4.1.2.21
   2-Dehydro-3-deoxy-D-galactonate 6-phosphate <=> Glyceraldehyde 3-phosphate + Pyruvate  (cytosol)
   Genes: folB or SAG0062_RS114430

2. Tagatose-bisphosphate aldolase, EC 4.1.2.40
   D-Tagatose 1,6-biphosphate <=> Dihydroxyacetone phosphate + Glyceraldehyde 3-phosphate  (cytosol)
   Genes: SAG0062_RS115135

3. galactose-6-phosphate isomerase, EC 5.3.1.26
   6-Phospho-D-galactose <=> D-Tagatose 6-phosphate  (cytosol)
   Genes: SAG0062_RS115120 or SAG0062_RS115125

4. Galactokinase, EC 2.7.1.6
   ATP + D-Galactose => ADP + D-galactopyranose 1-phosphate + H+  (cytosol)

5. Galactose-1-Phosphate Uridylyltransferase, EC 2.7.7.10, 2.7.7.64
   D-galactopyranose 1-phosphate + H+ + UTP <=> Diphosphate + UDP-D-galactose(2-)  (cytosol)
   Genes: SAG0062_RS115720

6. UDPglucose 4-Epimerase, EC 5.1.3.2
   UDPglucose <=> UDP-D-galactose(2-)  (cytosol)
   Genes: SAG0062_RS115160

7. UDPglucose-Hexose-1-Phosphate Uridylyltransferase, EC 2.7.7.12
   D-galactopyranose 1-phosphate + UDPglucose <=> D-Glucose 1-phosphate + UDP-D-galactose(2-)  (cytosol)

8. UTP-Glucose-1-Phosphate Uridylyltransferase, EC 2.7.7.9
   D-Glucose 1-phosphate + H+ + UTP <=> Diphosphate + UDPglucose  (cytosol)
   Genes: SAG0062_RS116680 or galU

Genes: folB, SAG0062_RS114430, SAG0062_RS115120, SAG0062_RS115125, SAG0062_RS115720, SAG0062_RS116680, galU, SAG0062_RS115135, SAG0062_RS115160